De Novo Triacylglycerol Biosynthesis TG(20:3(5Z,8Z,11Z)/22:0/22:2(13Z,16Z)) (SMP0091927, PW092948)

Organism: Rattus norvegicus
Category: Metabolic

Reactions
1. NADH + Dihydroxyacetone phosphate + Hydrogen Ion => NAD + Glycerol 3-phosphate; enzyme: Glycerol-3-phosphate dehydrogenase [NAD(+)], cytoplasmic (Gpd1l)
2. Meadoyl-CoA + Glycerol 3-phosphate => Coenzyme A + LPA(20:3(5Z,8Z,11Z)/0:0); enzyme: Glycerol-3-phosphate acyltransferase 2, mitochondrial (Gpat2)
3. Transport: LPA(20:3(5Z,8Z,11Z)/0:0) [Mitochondrial Outer Membrane] => LPA(20:3(5Z,8Z,11Z)/0:0) [Endoplasmic Reticulum Membrane]
4. Docosanoyl-CoA + LPA(20:3(5Z,8Z,11Z)/0:0) => Coenzyme A + PA(20:3(5Z,8Z,11Z)/22:0); enzyme: 1-acylglycerol-3-phosphate O-acyltransferase 1
5. Water + PA(20:3(5Z,8Z,11Z)/22:0) => Phosphate + DG(20:3(5Z,8Z,11Z)/22:0/0:0); enzyme: Lipin 2
6. Docosadienoyl-CoA + DG(20:3(5Z,8Z,11Z)/22:0/0:0) => Coenzyme A + TG(20:3(5Z,8Z,11Z)/22:0/22:2(13Z,16Z)); enzyme: Diacylglycerol O-acyltransferase (Dgat1)

Linked pathways
Glycolysis via Dihydroxyacetone phosphate

Proteins
Glycerol-3-phosphate dehydrogenase [NAD(+)] (Gpd1l, D3ZAP9); Glycerol-3-phosphate acyltransferase 2, mitochondrial (Gpat2, D3ZI76); 1-acylglycerol-3-phosphate O-acyltransferase 1; Lipin 2; Diacylglycerol O-acyltransferase 1 (Dgat1, Q9ERM3)

Metabolites
Coenzyme A; DG(20:3(5Z,8Z,11Z)/22:0/0:0); Dihydroxyacetone phosphate; Docosadienoyl-CoA; Docosanoyl-CoA; Glycerol 3-phosphate; Hydrogen Ion; LPA(20:3(5Z,8Z,11Z)/0:0); Meadoyl-CoA; NAD; NADH; PA(20:3(5Z,8Z,11Z)/22:0); Phosphate; TG(20:3(5Z,8Z,11Z)/22:0/22:2(13Z,16Z)); Water

Summary
A triglyceride (TG, triacylglycerol, TAG, or triacylglyceride) is an ester derived from glycerol and three fatty acids. Triglycerides are the main constituents of body fat in humans and other animals, as well as vegetable fat. They are also present in the blood to enable the bidirectional transference of adipose fat and blood glucose from the liver, and are a major component of human skin oils (Wikipedia). De novo biosynthesis of triglycerides is also known as the phosphatidic acid pathway, and it is mainly associated with the liver and adipose tissue. All membrane-localized enzymes are coloured dark green in the image. First, dihydroxyacetone phosphate (or glycerone phosphate) from glycolysis is used by the cytosolic enzyme glycerol-3-phosphate dehydrogenase [NAD(+)] to synthesize sn-glycerol 3-phosphate. Second, the mitochondrial outer membrane enzyme glycerol-3-phosphate acyltransferase esterifies an acyl-group to the sn-1 position of sn-glycerol 3-phosphate to form 1-acyl-sn-glycerol 3-phosphate (lysophosphatidic acid or LPA). The next three steps are localized to the endoplasmic reticulum membrane. The enzyme 1-acyl-sn-glycerol-3-phosphate acyltransferase converts LPA into phosphatidic acid (1,2-diacyl-sn-glycerol 3-phosphate) by esterifying an acyl-group to the sn-2 position of the glycerol backbone. Next, magnesium-dependent phosphatidate phosphatase catalyzes the conversion of phosphatidic acid into diacylglycerol. Last, the enzyme diacylglycerol O-acyltransferase synthesizes triacylglycerol from diacylglycerol and a fatty acyl-CoA.